Pathway: Metabolic pathways - Klebsiella africana (part 2 of 11)
KEGG pathway kar01100
Organism: Klebsiella africana (Prokaryotes > Bacteria > Enterobacteria > Klebsiella)
Genes are placed on KEGG's reference pathway by orthology. The organism may not use every step.

De novo purine biosynthesis, PRPP + glutamine => IMP (module M00048, complete in this genome)
Step 8: 1-(5-Phospho-D-ribosyl)-5-amino-4-imidazolecarboxylate <=> 1-(5'-Phosphoribosyl)-5-amino-4-(N-succinocarboxamide)-imidazole. ATP + 1-(5-Phospho-D-ribosyl)-5-amino-4-imidazolecarboxylate + L-Aspartate <=> ADP + Orthophosphate + 1-(5'-Phosphoribosyl)-5-amino-4-(N-succinocarboxamide)-imidazole (R04591, EC 6.3.2.6). Catalysed by phosphoribosylaminoimidazole-succinocarboxamide synthase: LGL98_06620.
Step 9: 1-(5'-Phosphoribosyl)-5-amino-4-(N-succinocarboxamide)-imidazole <=> 1-(5'-Phosphoribosyl)-5-amino-4-imidazolecarboxamide. 1-(5'-Phosphoribosyl)-5-amino-4-(N-succinocarboxamide)-imidazole <=> Fumarate + 1-(5'-Phosphoribosyl)-5-amino-4-imidazolecarboxamide (R04559, EC 4.3.2.2). Catalysed by adenylosuccinate lyase: purB (LGL98_15515).
Step 10: 1-(5'-Phosphoribosyl)-5-amino-4-imidazolecarboxamide <=> 1-(5'-Phosphoribosyl)-5-formamido-4-imidazolecarboxamide. 10-Formyltetrahydrofolate + 1-(5'-Phosphoribosyl)-5-amino-4-imidazolecarboxamide <=> Tetrahydrofolate + 1-(5'-Phosphoribosyl)-5-formamido-4-imidazolecarboxamide (R04560, EC 2.1.2.3). Catalysed by phosphoribosylaminoimidazolecarboxamide formyltransferase / IMP cyclohydrolase: purH (LGL98_23730).
Step 11: 1-(5'-Phosphoribosyl)-5-formamido-4-imidazolecarboxamide <=> IMP. IMP + H2O <=> 1-(5'-Phosphoribosyl)-5-formamido-4-imidazolecarboxamide (R01127, EC 3.5.4.10). Catalysed by phosphoribosylaminoimidazolecarboxamide formyltransferase / IMP cyclohydrolase: purH.

Pentose phosphate pathway (Pentose phosphate cycle) (module M00004, complete in this genome)
Step 1: beta-D-Glucose 6-phosphate <=> D-Glucono-1,5-lactone 6-phosphate. beta-D-Glucose 6-phosphate + NADP+ <=> D-Glucono-1,5-lactone 6-phosphate + NADPH + H+ (R02736, EC 1.1.1.363, 1.1.1.49). Catalysed by glucose-6-phosphate 1-dehydrogenase: zwf (LGL98_09065). Alternatively: beta-D-Glucose 6-phosphate + NAD+ <=> D-Glucono-1,5-lactone 6-phosphate + NADH + H+ (R10907, EC 1.1.1.363). Catalysed by glucose-6-phosphate 1-dehydrogenase: zwf.
Step 2: D-Glucono-1,5-lactone 6-phosphate <=> 6-Phospho-D-gluconate. D-Glucono-1,5-lactone 6-phosphate + H2O <=> 6-Phospho-D-gluconate (R02035, EC 3.1.1.31). Catalysed by 6-phosphogluconolactonase: pgl (LGL98_17405), LGL98_22450.
Step 3: 6-Phospho-D-gluconate <=> D-Ribulose 5-phosphate. 6-Phospho-D-gluconate + NADP+ <=> D-Ribulose 5-phosphate + CO2 + NADPH + H+ (R01528, EC 1.1.1.44). Catalysed by 6-phosphogluconate dehydrogenase: gndA (LGL98_08280). Alternatively: 6-Phospho-D-gluconate + NAD+ <=> D-Ribulose 5-phosphate + CO2 + NADH + H+ (R10221, EC 1.1.1.343). Catalysed by 6-phosphogluconate dehydrogenase: gndA.
Step 4: D-Ribulose 5-phosphate <=> D-Xylulose 5-phosphate (R01529, EC 5.1.3.1). Catalysed by ribulose-phosphate 3-epimerase: rpe (LGL98_01830).
Step 5: From the product of step 3: D-Ribulose 5-phosphate <=> D-Ribose 5-phosphate. D-Ribose 5-phosphate <=> D-Ribulose 5-phosphate (R01056, EC 5.3.1.6). Catalysed by ribose 5-phosphate isomerase A: rpiA (LGL98_03870); ribose 5-phosphate isomerase B: rpiB (LGL98_15595).
Step 6: D-Ribose 5-phosphate + D-Xylulose 5-phosphate <=> Sedoheptulose 7-phosphate + D-Glyceraldehyde 3-phosphate. Sedoheptulose 7-phosphate + D-Glyceraldehyde 3-phosphate <=> D-Ribose 5-phosphate + D-Xylulose 5-phosphate (R01641, EC 2.2.1.1). Catalysed by transketolase: tkt (LGL98_03830), tkt (LGL98_06680), tkt (LGL98_15585), LGL98_17135, LGL98_17140, LGL98_18340, LGL98_18345.
Step 7: Sedoheptulose 7-phosphate + D-Glyceraldehyde 3-phosphate <=> D-Erythrose 4-phosphate + D-Fructose 6-phosphate (R08575, EC 2.2.1.2). Catalysed by transaldolase: tal (LGL98_06685), tal (LGL98_15590), tal (LGL98_21375).
Step 8: D-Erythrose 4-phosphate + D-Xylulose 5-phosphate <=> D-Fructose 6-phosphate + D-Glyceraldehyde 3-phosphate. D-Fructose 6-phosphate + D-Glyceraldehyde 3-phosphate <=> D-Erythrose 4-phosphate + D-Xylulose 5-phosphate (R01067, EC 2.2.1.1). Catalysed by transketolase: tkt, LGL98_17135, LGL98_17140, LGL98_18340, LGL98_18345.
Step 9: D-Fructose 6-phosphate <=> alpha-D-Glucose 6-phosphate. alpha-D-Glucose 6-phosphate <=> D-Fructose 6-phosphate (R13199, EC 5.3.1.9). Catalysed by glucose-6-phosphate isomerase: pgi (LGL98_23595).
Step 10: alpha-D-Glucose 6-phosphate <=> beta-D-Glucose 6-phosphate (R02739, EC 5.1.3.15, 5.3.1.9). Catalysed by glucose-6-phosphate 1-epimerase: LGL98_15015; glucose-6-phosphate isomerase: pgi.

Valine/isoleucine biosynthesis, pyruvate => valine / 2-oxobutanoate => isoleucine (module M00019, complete in this genome)
Step 1: Pyruvate <=> (S)-2-Acetolactate. (S)-2-Acetolactate + CO2 <=> 2 Pyruvate (R00226, EC 2.2.1.6). Catalysed by acetolactate synthase I/II/III large subunit: ilvB (LGL98_00150), LGL98_05310, alsS (LGL98_10590), ilvI (LGL98_21025), ilvG (LGL98_24330); acetolactate synthase I/III small subunit: ilvN (LGL98_00155), ilvN (LGL98_21020); acetolactate synthase II small subunit: ilvM (LGL98_24325).
Step 2: (S)-2-Acetolactate <=> 3-Hydroxy-3-methyl-2-oxobutanoic acid (R05071, EC 1.1.1.86). Catalysed by ketol-acid reductoisomerase: ilvC (LGL98_24300).
Step 3: 3-Hydroxy-3-methyl-2-oxobutanoic acid => (R)-2,3-Dihydroxy-3-methylbutanoate. (R)-2,3-Dihydroxy-3-methylbutanoate + NADP+ <=> 3-Hydroxy-3-methyl-2-oxobutanoic acid + NADPH + H+ (R04440, EC 1.1.1.86). Catalysed by ketol-acid reductoisomerase: ilvC.
Alternative to steps 2-3: (S)-2-Acetolactate => (R)-2,3-Dihydroxy-3-methylbutanoate. (R)-2,3-Dihydroxy-3-methylbutanoate + NADP+ <=> (S)-2-Acetolactate + NADPH + H+ (R04439, EC 1.1.1.86). Catalysed by ketol-acid reductoisomerase: ilvC.
Step 4: (R)-2,3-Dihydroxy-3-methylbutanoate <=> 3-Methyl-2-oxobutanoic acid. (R)-2,3-Dihydroxy-3-methylbutanoate <=> 3-Methyl-2-oxobutanoic acid + H2O (R04441, EC 4.2.1.9). Catalysed by dihydroxy-acid dehydratase: ilvD (LGL98_24315).
Step 5: 3-Methyl-2-oxobutanoic acid <=> L-Valine. L-Valine + 2-Oxoglutarate <=> 3-Methyl-2-oxobutanoic acid + L-Glutamate (R01214, EC 2.6.1.42). Catalysed by branched-chain amino acid aminotransferase: ilvE (LGL98_24320).
Step 6: New starting compound: 2-Oxobutanoate <=> (S)-2-Aceto-2-hydroxybutanoate. Pyruvate + 2-Oxobutanoate <=> (S)-2-Aceto-2-hydroxybutanoate + CO2 (R08648, EC 2.2.1.6). Catalysed by acetolactate synthase I/II/III large subunit: ilvB, LGL98_05310, alsS, ilvI, ilvG; acetolactate synthase I/III small subunit: ilvN; acetolactate synthase II small subunit: ilvM.
Step 7: (S)-2-Aceto-2-hydroxybutanoate <=> (R)-3-Hydroxy-3-methyl-2-oxopentanoate (R05069, EC 1.1.1.86). Catalysed by ketol-acid reductoisomerase: ilvC.
Step 8: (R)-3-Hydroxy-3-methyl-2-oxopentanoate => (R)-2,3-Dihydroxy-3-methylpentanoate. (R)-2,3-Dihydroxy-3-methylpentanoate + NADP+ <=> (R)-3-Hydroxy-3-methyl-2-oxopentanoate + NADPH + H+ (R05068, EC 1.1.1.86). Catalysed by ketol-acid reductoisomerase: ilvC.
Step 9: (R)-2,3-Dihydroxy-3-methylpentanoate <=> (S)-3-Methyl-2-oxopentanoic acid. (R)-2,3-Dihydroxy-3-methylpentanoate <=> (S)-3-Methyl-2-oxopentanoic acid + H2O (R05070, EC 4.2.1.9). Catalysed by dihydroxy-acid dehydratase: ilvD.
Step 10: (S)-3-Methyl-2-oxopentanoic acid <=> L-Isoleucine. L-Isoleucine + 2-Oxoglutarate <=> (S)-3-Methyl-2-oxopentanoic acid + L-Glutamate (R02199, EC 2.6.1.42). Catalysed by branched-chain amino acid aminotransferase: ilvE.

Methionine salvage pathway (module M00034, complete in this genome)
Step 1: L-Methionine <=> S-Adenosyl-L-methionine. Orthophosphate + Diphosphate + S-Adenosyl-L-methionine <=> ATP + L-Methionine + H2O (R00177, EC 2.5.1.6). Catalysed by S-adenosylmethionine synthetase: metK (LGL98_03795).
Step 2: S-Adenosyl-L-methionine <=> S-Adenosylmethioninamine. S-Adenosyl-L-methionine + H+ <=> S-Adenosylmethioninamine + CO2 (R00178, EC 4.1.1.50). Catalysed by S-adenosylmethionine decarboxylase: speD (LGL98_20805).
Step 3: S-Adenosylmethioninamine <=> 5'-Methylthioadenosine. S-Adenosylmethioninamine + Putrescine <=> 5'-Methylthioadenosine + Spermidine (R01920, EC 2.5.1.16). Catalysed by spermidine synthase: speE (LGL98_20800).
Step 4: 5'-Methylthioadenosine <=> 5-Methylthio-D-ribose. 5'-Methylthioadenosine + H2O <=> Adenine + 5-Methylthio-D-ribose (R01401, EC 3.2.2.9). Catalysed by adenosylhomocysteine nucleosidase: mtnN (LGL98_20545).
Step 5: 5-Methylthio-D-ribose <=> S-Methyl-5-thio-D-ribose 1-phosphate. ATP + 5-Methylthio-D-ribose <=> ADP + S-Methyl-5-thio-D-ribose 1-phosphate (R04143, EC 2.7.1.100). Catalysed by 5-methylthioribose kinase: mtnK (LGL98_18175).
Alternative to steps 4-5: 5'-Methylthioadenosine <=> S-Methyl-5-thio-D-ribose 1-phosphate. 5'-Methylthioadenosine + Orthophosphate <=> Adenine + S-Methyl-5-thio-D-ribose 1-phosphate (R01402, EC 2.4.2.28). Catalysed by purine-nucleoside/S-methyl-5'-thioadenosine phosphorylase / adenosine deaminase: pgeF (LGL98_06070), LGL98_10340.
Step 6: S-Methyl-5-thio-D-ribose 1-phosphate <=> S-Methyl-5-thio-D-ribulose 1-phosphate (R04420, EC 5.3.1.23). Catalysed by methylthioribose-1-phosphate isomerase: mtnA (LGL98_18170).
Step 7: S-Methyl-5-thio-D-ribulose 1-phosphate <=> 2,3-Diketo-5-methylthiopentyl-1-phosphate. S-Methyl-5-thio-D-ribulose 1-phosphate <=> 2,3-Diketo-5-methylthiopentyl-1-phosphate + H2O (R07392, EC 4.2.1.109). Catalysed by methylthioribulose-1-phosphate dehydratase: LGL98_18130.
Step 8: 2,3-Diketo-5-methylthiopentyl-1-phosphate <=> 2-Hydroxy-3-keto-5-methylthiopentenyl-1-phosphate. Reaction R07393. No gene is listed for this step.
Step 9: 2-Hydroxy-3-keto-5-methylthiopentenyl-1-phosphate <=> 1,2-Dihydroxy-5-(methylthio)pent-1-en-3-one. Reaction R07394. No gene is listed for this step.
Alternative to steps 8-9: 2,3-Diketo-5-methylthiopentyl-1-phosphate <=> 1,2-Dihydroxy-5-(methylthio)pent-1-en-3-one. 2,3-Diketo-5-methylthiopentyl-1-phosphate + H2O <=> 1,2-Dihydroxy-5-(methylthio)pent-1-en-3-one + Orthophosphate (R07395, EC 3.1.3.77). Catalysed by enolase-phosphatase E1: mtnC (LGL98_18080).
Step 10: 1,2-Dihydroxy-5-(methylthio)pent-1-en-3-one <=> 4-Methylthio-2-oxobutanoic acid. 1,2-Dihydroxy-5-(methylthio)pent-1-en-3-one + Oxygen <=> 4-Methylthio-2-oxobutanoic acid + Formate (R07364, EC 1.13.11.54). Catalysed by 1,2-dihydroxy-3-keto-5-methylthiopentene dioxygenase: LGL98_18085.
Step 11: 4-Methylthio-2-oxobutanoic acid <=> L-Methionine. 4-Methylthio-2-oxobutanoic acid + L-Glutamate <=> L-Methionine + 2-Oxoglutarate (R07396, EC 2.6.1.57). Catalysed by aromatic-amino-acid transaminase: tyrB (LGL98_23475).

Heme biosynthesis, plants and bacteria, glutamate => heme (module M00121, complete in this genome)
Step 1: L-Glutamate <=> L-Glutamyl-tRNA(Glu). tRNA(Glu) + L-Glutamate + ATP <=> L-Glutamyl-tRNA(Glu) + Diphosphate + AMP (R05578, EC 6.1.1.17). Catalysed by glutamyl-tRNA synthetase: gltX (LGL98_06935).
Step 2: L-Glutamyl-tRNA(Glu) <=> (S)-4-Amino-5-oxopentanoate. L-Glutamyl-tRNA(Glu) + NADPH + H+ <=> (S)-4-Amino-5-oxopentanoate + tRNA(Glu) + NADP+ (R04109, EC 1.2.1.70). Catalysed by glutamyl-tRNA reductase: hemA (LGL98_09745).
Step 3: (S)-4-Amino-5-oxopentanoate <=> 5-Aminolevulinate. 5-Aminolevulinate <=> (S)-4-Amino-5-oxopentanoate (R02272, EC 5.4.3.8). Catalysed by glutamate-1-semialdehyde 2,1-aminomutase: hemL (LGL98_20570).
Step 4: 5-Aminolevulinate <=> Porphobilinogen. 2 5-Aminolevulinate <=> Porphobilinogen + 2 H2O (R00036, EC 4.2.1.24). Catalysed by porphobilinogen synthase: hemB (LGL98_19780).
Step 5: Porphobilinogen <=> Hydroxymethylbilane. 4 Porphobilinogen + H2O <=> Hydroxymethylbilane + 4 Ammonia (R00084, EC 2.5.1.61). Catalysed by hydroxymethylbilane synthase: hemC (LGL98_24145).
Step 6: Hydroxymethylbilane <=> Uroporphyrinogen III. Hydroxymethylbilane <=> Uroporphyrinogen III + H2O (R03165, EC 4.2.1.75). Catalysed by uroporphyrinogen-III synthase: hemD (LGL98_24150).
Step 7: Uroporphyrinogen III <=> Coproporphyrinogen III. Uroporphyrinogen III <=> Coproporphyrinogen III + 4 CO2 (R03197, EC 4.1.1.37). Catalysed by uroporphyrinogen decarboxylase: hemE (LGL98_23775).
Step 8: Coproporphyrinogen III <=> Protoporphyrinogen IX. Coproporphyrinogen III + Oxygen <=> Protoporphyrinogen IX + 2 CO2 + 2 H2O (R03220, EC 1.3.3.3). Catalysed by coproporphyrinogen III oxidase: hemF (LGL98_06780). Alternatively: Coproporphyrinogen III + 2 S-Adenosyl-L-methionine <=> Protoporphyrinogen IX + 2 CO2 + 2 L-Methionine + 2 5'-Deoxyadenosine (R06895, EC 1.3.98.3). Catalysed by oxygen-independent coproporphyrinogen III oxidase: hemN (LGL98_24850).
Step 9: Protoporphyrinogen IX <=> Protoporphyrin. Protoporphyrinogen IX + 3 Quinone <=> Protoporphyrin + 3 Hydroquinone (R09489, EC 1.3.5.3). Catalysed by menaquinone-dependent protoporphyrinogen oxidase: hemG (LGL98_23945).
Step 10: Protoporphyrin <=> Heme. Protoporphyrin + Fe2+ <=> Heme + 2 H+ (R00310, EC 4.98.1.1). Catalysed by protoporphyrin/coproporphyrin ferrochelatase: hemH (LGL98_19050).

Histidine biosynthesis, PRPP => histidine (module M00026, complete in this genome)
Step 1: 5-Phospho-alpha-D-ribose 1-diphosphate <=> 1-(5-Phospho-D-ribosyl)-ATP. 1-(5-Phospho-D-ribosyl)-ATP + Diphosphate <=> ATP + 5-Phospho-alpha-D-ribose 1-diphosphate (R01071, EC 2.4.2.17). Catalysed by ATP phosphoribosyltransferase: hisG (LGL98_08370).
Step 2: 1-(5-Phospho-D-ribosyl)-ATP <=> Phosphoribosyl-AMP. 1-(5-Phospho-D-ribosyl)-ATP + H2O <=> Phosphoribosyl-AMP + Diphosphate (R04035, EC 3.6.1.31). Catalysed by phosphoribosyl-AMP cyclohydrolase / phosphoribosyl-ATP pyrophosphohydrolase: hisIE (LGL98_08335).
Step 3: Phosphoribosyl-AMP <=> 5-(5-Phospho-D-ribosylaminoformimino)-1-(5-phosphoribosyl)-imidazole-4-carboxamide. Phosphoribosyl-AMP + H2O <=> 5-(5-Phospho-D-ribosylaminoformimino)-1-(5-phosphoribosyl)-imidazole-4-carboxamide (R04037, EC 3.5.4.19). Catalysed by phosphoribosyl-AMP cyclohydrolase / phosphoribosyl-ATP pyrophosphohydrolase: hisIE.
Step 4: 5-(5-Phospho-D-ribosylaminoformimino)-1-(5-phosphoribosyl)-imidazole-4-carboxamide <=> N-(5'-Phospho-D-1'-ribulosylformimino)-5-amino-1-(5''-phospho-D-ribosyl)-4-imidazolecarboxamide (R04640, EC 5.3.1.16). Catalysed by phosphoribosylformimino-5-aminoimidazole carboxamide ribotide isomerase: hisA (LGL98_08345).
Step 5: N-(5'-Phospho-D-1'-ribulosylformimino)-5-amino-1-(5''-phospho-D-ribosyl)-4-imidazolecarboxamide <=> D-erythro-1-(Imidazol-4-yl)glycerol 3-phosphate. N-(5'-Phospho-D-1'-ribulosylformimino)-5-amino-1-(5''-phospho-D-ribosyl)-4-imidazolecarboxamide + L-Glutamine <=> D-erythro-1-(Imidazol-4-yl)glycerol 3-phosphate + 1-(5'-Phosphoribosyl)-5-amino-4-imidazolecarboxamide + L-Glutamate (R04558, EC 4.3.2.10). Catalysed by imidazole glycerol-phosphate synthase subunit HisF: hisF (LGL98_08340); imidazole glycerol-phosphate synthase subunit HisH: hisH (LGL98_08350).
Step 6: D-erythro-1-(Imidazol-4-yl)glycerol 3-phosphate <=> 3-(Imidazol-4-yl)-2-oxopropyl phosphate. D-erythro-1-(Imidazol-4-yl)glycerol 3-phosphate <=> 3-(Imidazol-4-yl)-2-oxopropyl phosphate + H2O (R03457, EC 4.2.1.19). Catalysed by imidazoleglycerol-phosphate dehydratase / histidinol-phosphatase: hisB (LGL98_08355).
Step 7: 3-(Imidazol-4-yl)-2-oxopropyl phosphate <=> L-Histidinol phosphate. L-Histidinol phosphate + 2-Oxoglutarate <=> 3-(Imidazol-4-yl)-2-oxopropyl phosphate + L-Glutamate (R03243, EC 2.6.1.9). Catalysed by histidinol-phosphate aminotransferase: hisC (LGL98_08360).
Step 8: L-Histidinol phosphate <=> L-Histidinol. L-Histidinol phosphate + H2O <=> L-Histidinol + Orthophosphate (R03013, EC 3.1.3.15). Catalysed by imidazoleglycerol-phosphate dehydratase / histidinol-phosphatase: hisB.
Step 9: L-Histidinol <=> L-Histidinal. L-Histidinol + NAD+ <=> L-Histidinal + NADH + H+ (R03012, EC 1.1.1.23). Catalysed by histidinol dehydrogenase: hisD (LGL98_08365).
Step 10: L-Histidinal <=> L-Histidine. L-Histidinal + H2O + NAD+ <=> L-Histidine + NADH + H+ (R01163, EC 1.1.1.23). Catalysed by histidinol dehydrogenase: hisD.

KDO2-lipid A biosynthesis, Raetz pathway, LpxL-LpxM type (module M00060, complete in this genome)
Step 1: UDP-N-acetyl-alpha-D-glucosamine <=> UDP-3-O-(3-hydroxytetradecanoyl)-N-acetylglucosamine. (3R)-3-Hydroxytetradecanoyl-[acyl-carrier protein] + UDP-N-acetyl-alpha-D-glucosamine <=> Acyl-carrier protein + UDP-3-O-(3-hydroxytetradecanoyl)-N-acetylglucosamine (R04567, EC 2.3.1.129). Catalysed by UDP-N-acetylglucosamine acyltransferase: lpxA (LGL98_20445).
Step 2: UDP-3-O-(3-hydroxytetradecanoyl)-N-acetylglucosamine <=> UDP-3-O-(3-hydroxytetradecanoyl)-D-glucosamine. UDP-3-O-(3-hydroxytetradecanoyl)-N-acetylglucosamine + H2O <=> UDP-3-O-(3-hydroxytetradecanoyl)-D-glucosamine + Acetate (R04587, EC 3.5.1.108). Catalysed by UDP-3-O-[3-hydroxymyristoyl] N-acetylglucosamine deacetylase: lpxC (LGL98_20935).
Step 3: UDP-3-O-(3-hydroxytetradecanoyl)-D-glucosamine <=> UDP-2,3-bis(3-hydroxytetradecanoyl)glucosamine. UDP-3-O-(3-hydroxytetradecanoyl)-D-glucosamine + (3R)-3-Hydroxytetradecanoyl-[acyl-carrier protein] <=> UDP-2,3-bis(3-hydroxytetradecanoyl)glucosamine + Acyl-carrier protein (R04550, EC 2.3.1.191). Catalysed by UDP-3-O-[3-hydroxymyristoyl] glucosamine N-acyltransferase: lpxD (LGL98_20455).
Step 4: UDP-2,3-bis(3-hydroxytetradecanoyl)glucosamine <=> Lipid X. UDP-2,3-bis(3-hydroxytetradecanoyl)glucosamine + H2O <=> UMP + Lipid X (R04549, EC 3.6.1.54). Catalysed by UDP-2,3-diacylglucosamine hydrolase: lpxH (LGL98_18930).
Step 5: UDP-2,3-bis(3-hydroxytetradecanoyl)glucosamine + Lipid X <=> Lipid A disaccharide. UDP-2,3-bis(3-hydroxytetradecanoyl)glucosamine + Lipid X <=> UDP + Lipid A disaccharide (R04606, EC 2.4.1.182). Catalysed by lipid-A-disaccharide synthase: lpxB (LGL98_20440).
Step 6: Lipid A disaccharide <=> 2,3,2'3'-Tetrakis(3-hydroxytetradecanoyl)-D-glucosaminyl-1,6-beta-D-glucosamine 1,4'-bisphosphate. ATP + Lipid A disaccharide <=> ADP + 2,3,2'3'-Tetrakis(3-hydroxytetradecanoyl)-D-glucosaminyl-1,6-beta-D-glucosamine 1,4'-bisphosphate (R04657, EC 2.7.1.130). Catalysed by tetraacyldisaccharide 4'-kinase: lpxK (LGL98_16565).
Step 7: 2,3,2'3'-Tetrakis(3-hydroxytetradecanoyl)-D-glucosaminyl-1,6-beta-D-glucosamine 1,4'-bisphosphate <=> 3-Deoxy-D-manno-octulosonyl-lipid IV(A). 2,3,2'3'-Tetrakis(3-hydroxytetradecanoyl)-D-glucosaminyl-1,6-beta-D-glucosamine 1,4'-bisphosphate + CMP-3-deoxy-D-manno-octulosonate <=> 3-Deoxy-D-manno-octulosonyl-lipid IV(A) + CMP (R04658, EC 2.4.99.12). Catalysed by 3-deoxy-D-manno-octulosonic-acid transferase: waaA (LGL98_00680).
Step 8: 3-Deoxy-D-manno-octulosonyl-lipid IV(A) <=> KDO2-lipid IVA. 3-Deoxy-D-manno-octulosonyl-lipid IV(A) + CMP-3-deoxy-D-manno-octulosonate <=> KDO2-lipid IVA + CMP (R05074, EC 2.4.99.13). Catalysed by 3-deoxy-D-manno-octulosonic-acid transferase: waaA.
Step 9: KDO2-lipid IVA <=> Lauroyl-KDO2-lipid IV(A). Dodecanoyl-[acyl-carrier protein] + KDO2-lipid IVA <=> Lauroyl-KDO2-lipid IV(A) + Acyl-carrier protein (R05146, EC 2.3.1.241). Catalysed by Kdo2-lipid IVA lauroyltransferase/acyltransferase: LGL98_15895, LGL98_18860.
Step 10: Lauroyl-KDO2-lipid IV(A) <=> KDO2-lipid A. Tetradecanoyl-[acp] + Lauroyl-KDO2-lipid IV(A) <=> KDO2-lipid A + Acyl-carrier protein (R05075, EC 2.3.1.243). Catalysed by lauroyl-Kdo2-lipid IVA myristoyltransferase: lpxM (LGL98_09045).

Glycolysis (Embden-Meyerhof pathway), glucose => pyruvate (module M00001, complete in this genome)
Step 1: alpha-D-Glucose <=> alpha-D-Glucose 6-phosphate. ATP + alpha-D-Glucose <=> ADP + alpha-D-Glucose 6-phosphate (R01786, EC 2.7.1.2). Catalysed by glucokinase: glk (LGL98_06995).
Step 2: alpha-D-Glucose 6-phosphate <=> D-Fructose 6-phosphate. Reaction R13199 (pgi), as in step 9 of module M00004.
Step 3: D-Fructose 6-phosphate <=> D-Fructose 1,6-bisphosphate. ATP + D-Fructose 6-phosphate <=> ADP + D-Fructose 1,6-bisphosphate (R00756, EC 2.7.1.11). Catalysed by 6-phosphofructokinase 1: pfkA (LGL98_24550), LGL98_24705; 6-phosphofructokinase 2: pfkB (LGL98_10030).
Step 4: D-Fructose 1,6-bisphosphate <=> Glycerone phosphate + D-Glyceraldehyde 3-phosphate (R01068, EC 4.1.2.13). Catalysed by fructose-bisphosphate aldolase, class II: fbaA (LGL98_03845), fba (LGL98_19610), LGL98_24690; fructose-bisphosphate aldolase, class I: fbaB (LGL98_08090).
Step 5: Glycerone phosphate <=> D-Glyceraldehyde 3-phosphate. D-Glyceraldehyde 3-phosphate <=> Glycerone phosphate (R01015, EC 5.3.1.1). Catalysed by triosephosphate isomerase (TIM): tpiA (LGL98_00510).
Step 6: D-Glyceraldehyde 3-phosphate <=> 3-Phospho-D-glyceroyl phosphate. D-Glyceraldehyde 3-phosphate + Orthophosphate + NAD+ <=> 3-Phospho-D-glyceroyl phosphate + NADH + H+ (R01061, EC 1.2.1.12). Catalysed by glyceraldehyde 3-phosphate dehydrogenase (phosphorylating): gap (LGL98_12635), gap (LGL98_13780), gapA (LGL98_15010).
Step 7: 3-Phospho-D-glyceroyl phosphate <=> 3-Phospho-D-glycerate. ATP + 3-Phospho-D-glycerate <=> ADP + 3-Phospho-D-glyceroyl phosphate (R01512, EC 2.7.2.3). Catalysed by phosphoglycerate kinase: pgk (LGL98_03840).
Step 8: 3-Phospho-D-glycerate <=> 2-Phospho-D-glycerate. 2-Phospho-D-glycerate <=> 3-Phospho-D-glycerate (R01518, EC 5.4.2.11, 5.4.2.12). Catalysed by 2,3-bisphosphoglycerate-dependent phosphoglycerate mutase: gpmA (LGL98_17465); 2,3-bisphosphoglycerate-independent phosphoglycerate mutase: gpmM (LGL98_00765); 2,3-bisphosphoglycerate-dependent phosphoglycerate mutase: gpmB (LGL98_21455).
Step 9: 2-Phospho-D-glycerate <=> Phosphoenolpyruvate. 2-Phospho-D-glycerate <=> Phosphoenolpyruvate + H2O (R00658, EC 4.2.1.11). Catalysed by enolase 1/2/3: eno (LGL98_04960).
Step 10: Phosphoenolpyruvate <=> Pyruvate. ATP + Pyruvate <=> ADP + Phosphoenolpyruvate (R00200, EC 2.7.1.40). Catalysed by pyruvate kinase: pyk (LGL98_09050), pykF (LGL98_10280).

Lysine biosynthesis, succinyl-DAP pathway, aspartate => lysine (module M00016, complete in this genome)
Step 1: L-Aspartate <=> 4-Phospho-L-aspartate. ATP + L-Aspartate <=> ADP + 4-Phospho-L-aspartate (R00480, EC 2.7.2.4). Catalysed by aspartate kinase: lysC (LGL98_23600); bifunctional aspartokinase / homoserine dehydrogenase 1: thrA (LGL98_21405); bifunctional aspartokinase / homoserine dehydrogenase 2: LGL98_24495.
Step 2: 4-Phospho-L-aspartate <=> L-Aspartate 4-semialdehyde. L-Aspartate 4-semialdehyde + Orthophosphate + NADP+ <=> 4-Phospho-L-aspartate + NADPH + H+ (R02291, EC 1.2.1.11). Catalysed by aspartate-semialdehyde dehydrogenase: asd (LGL98_01610), asd (LGL98_12210).
Step 3: L-Aspartate 4-semialdehyde <=> (2S,4S)-4-Hydroxy-2,3,4,5-tetrahydrodipicolinate. L-Aspartate 4-semialdehyde + Pyruvate <=> (2S,4S)-4-Hydroxy-2,3,4,5-tetrahydrodipicolinate + H2O (R10147, EC 4.3.3.7). Catalysed by 4-hydroxy-tetrahydrodipicolinate synthase: dapA (LGL98_06610), LGL98_08855, LGL98_13045.
Step 4: (2S,4S)-4-Hydroxy-2,3,4,5-tetrahydrodipicolinate <=> 2,3,4,5-Tetrahydrodipicolinate. 2,3,4,5-Tetrahydrodipicolinate + NAD+ + H2O <=> (2S,4S)-4-Hydroxy-2,3,4,5-tetrahydrodipicolinate + NADH + H+ (R04198, EC 1.17.1.8). Catalysed by 4-hydroxy-tetrahydrodipicolinate reductase: dapB (LGL98_21275). Alternatively: 2,3,4,5-Tetrahydrodipicolinate + NADP+ + H2O <=> (2S,4S)-4-Hydroxy-2,3,4,5-tetrahydrodipicolinate + NADPH + H+ (R04199, EC 1.17.1.8). Catalysed by 4-hydroxy-tetrahydrodipicolinate reductase: dapB.
Step 5: 2,3,4,5-Tetrahydrodipicolinate <=> N-Succinyl-2-L-amino-6-oxoheptanedioate. Succinyl-CoA + 2,3,4,5-Tetrahydrodipicolinate + H2O <=> CoA + N-Succinyl-2-L-amino-6-oxoheptanedioate (R04365, EC 2.3.1.117). Catalysed by 2,3,4,5-tetrahydropyridine-2,6-dicarboxylate N-succinyltransferase: dapD (LGL98_20520).
Step 6: N-Succinyl-2-L-amino-6-oxoheptanedioate <=> N-Succinyl-LL-2,6-diaminoheptanedioate. N-Succinyl-LL-2,6-diaminoheptanedioate + 2-Oxoglutarate <=> N-Succinyl-2-L-amino-6-oxoheptanedioate + L-Glutamate (R04475, EC 2.6.1.17). Catalysed by acetylornithine/N-succinyldiaminopimelate aminotransferase: LGL98_01890.
Step 7: N-Succinyl-LL-2,6-diaminoheptanedioate <=> LL-2,6-Diaminoheptanedioate. N-Succinyl-LL-2,6-diaminoheptanedioate + H2O <=> Succinate + LL-2,6-Diaminoheptanedioate (R02734, EC 3.5.1.18). Catalysed by succinyl-diaminopimelate desuccinylase: dapE (LGL98_06645).
Step 8: LL-2,6-Diaminoheptanedioate <=> meso-2,6-Diaminoheptanedioate (R02735, EC 5.1.1.7). Catalysed by diaminopimelate epimerase: dapF (LGL98_24125).
Step 9: meso-2,6-Diaminoheptanedioate <=> L-Lysine. meso-2,6-Diaminoheptanedioate <=> L-Lysine + CO2 (R00451, EC 4.1.1.20). Catalysed by diaminopimelate decarboxylase: lysA (LGL98_04360).

Methionine biosynthesis, aspartate => homoserine => methionine (module M00017, complete in this genome)
Step 1: L-Aspartate <=> 4-Phospho-L-aspartate. Reaction R00480 (lysC, thrA, LGL98_24495), as in step 1 of module M00016.
Step 2: 4-Phospho-L-aspartate <=> L-Aspartate 4-semialdehyde. Reaction R02291 (asd), as in step 2 of module M00016.
Step 3: L-Aspartate 4-semialdehyde <=> L-Homoserine. L-Homoserine + NAD+ <=> L-Aspartate 4-semialdehyde + NADH + H+ (R01773, EC 1.1.1.3). Catalysed by bifunctional aspartokinase / homoserine dehydrogenase 1: thrA; bifunctional aspartokinase / homoserine dehydrogenase 2: LGL98_24495. Alternatively: L-Homoserine + NADP+ <=> L-Aspartate 4-semialdehyde + NADPH + H+ (R01775, EC 1.1.1.3). Catalysed by bifunctional aspartokinase / homoserine dehydrogenase 1: thrA; bifunctional aspartokinase / homoserine dehydrogenase 2: LGL98_24495.
Step 4: L-Homoserine <=> O-Succinyl-L-homoserine. Succinyl-CoA + L-Homoserine <=> CoA + O-Succinyl-L-homoserine (R01777, EC 2.3.1.46). Catalysed by homoserine O-succinyltransferase/O-acetyltransferase: metA (LGL98_23700).
Step 5: O-Succinyl-L-homoserine <=> L-Cystathionine. O-Succinyl-L-homoserine + L-Cysteine <=> L-Cystathionine + Succinate (R03260, EC 2.5.1.48). Catalysed by cystathionine gamma-synthase: metB (LGL98_24500).
Step 6: From the product of step 3: L-Homoserine <=> O-Phospho-L-homoserine. ATP + L-Homoserine <=> ADP + O-Phospho-L-homoserine (R01771, EC 2.7.1.39). Catalysed by homoserine kinase: thrB (LGL98_21400).
Step 7: O-Phospho-L-homoserine <=> L-Cystathionine. Reaction R13363. No gene is listed for this step.
Step 8: L-Cystathionine <=> L-Homocysteine. L-Cystathionine + H2O <=> L-Homocysteine + Ammonia + Pyruvate (R01286, EC 4.4.1.13). Catalysed by cysteine-S-conjugate beta-lyase: metC (LGL98_03570); cysteine-S-conjugate beta-lyase: LGL98_13740.
Step 9: L-Homocysteine <=> L-Methionine. 5-Methyltetrahydrofolate + L-Homocysteine <=> Tetrahydrofolate + L-Methionine (R00946, EC 2.1.1.13). Catalysed by 5-methyltetrahydrofolate--homocysteine methyltransferase: metH (LGL98_23675). Alternatively: 5-Methyltetrahydropteroyltri-L-glutamate + L-Homocysteine <=> Tetrahydropteroyltri-L-glutamate + L-Methionine (R04405, EC 2.1.1.14). Catalysed by 5-methyltetrahydropteroyltriglutamate--homocysteine methyltransferase: LGL98_10195, metE (LGL98_24040).

Cobalamin biosynthesis, cobyrinate a,c-diamide => cobalamin (module M00122, complete in this genome)
Step 1: Cob(II)yrinate a,c diamide <=> Adenosyl cobyrinate a,c diamide. 2 ATP + 2 Cob(II)yrinate a,c diamide + [Reduced NADPH---hemoprotein reductase] <=> 2 Triphosphate + 2 Adenosyl cobyrinate a,c diamide + [Oxidized NADPH---hemoprotein reductase] (R12184, EC 2.5.1.17). Catalysed by cob(I)alamin adenosyltransferase: LGL98_03200; cob(I)alamin adenosyltransferase: cobO (LGL98_14655).
Step 2: Adenosyl cobyrinate a,c diamide <=> Adenosyl cobyrinate hexaamide. Adenosyl cobyrinate a,c diamide + 4 L-Glutamine + 4 ATP + 4 H2O <=> Adenosyl cobyrinate hexaamide + 4 L-Glutamate + 4 Orthophosphate + 4 ADP (R05225, EC 6.3.5.10). Catalysed by adenosylcobyric acid synthase: LGL98_04715.
Step 3: Adenosyl cobyrinate hexaamide <=> Adenosyl cobinamide. ATP + Adenosyl cobyrinate hexaamide + (R)-1-Aminopropan-2-ol <=> ADP + Orthophosphate + Adenosyl cobinamide (R07302, EC 6.3.1.10). Catalysed by adenosylcobinamide-phosphate synthase: cbiB (LGL98_04640).
Step 4: Adenosyl cobinamide <=> Adenosyl cobinamide phosphate. Adenosyl cobinamide + ATP <=> Adenosyl cobinamide phosphate + ADP (R05221, EC 2.7.1.156). Catalysed by adenosylcobinamide kinase / adenosylcobinamide-phosphate guanylyltransferase: cobU (LGL98_04720). Alternatively: Adenosyl cobinamide + GTP <=> Adenosyl cobinamide phosphate + GDP (R06558, EC 2.7.1.156). Catalysed by adenosylcobinamide kinase / adenosylcobinamide-phosphate guanylyltransferase: cobU.
Alternative to steps 3-4: Adenosyl cobyrinate hexaamide <=> Adenosyl cobinamide phosphate. Adenosyl cobyrinate hexaamide + D-1-Aminopropan-2-ol O-phosphate + ATP <=> Adenosyl cobinamide phosphate + ADP + Orthophosphate (R06529, EC 6.3.1.10). Catalysed by adenosylcobinamide-phosphate synthase: cbiB.
Step 5: Adenosyl cobinamide phosphate <=> Adenosine-GDP-cobinamide. Adenosyl cobinamide phosphate + GTP <=> Adenosine-GDP-cobinamide + Diphosphate (R05222, EC 2.7.7.62). Catalysed by adenosylcobinamide kinase / adenosylcobinamide-phosphate guanylyltransferase: cobU.
